Glycolysis / Gluconeogenesis in Bacillus subtilis subsp. subtilis str. 168
Subsystem of ph1_transposed_filled_constrained (YahyaFarooqi/AntiGEM), a genome-scale metabolic model of Bacillus subtilis subsp. subtilis str. 168. It holds 10 reactions and 14 genes.
The model file names no subsystems; reactions are grouped by the subsystem or pathway that their identifiers have in BiGG, VMH, KEGG or MetaCyc, so a group may be only a fragment of its pathway.

1. Glucose-6-phosphate isomerase, EC 5.3.1.9
   D-Glucose 6-phosphate => D-Fructose 6-phosphate  (cytosol)
   Genes: pgi

2. Phosphofructokinase, EC 2.7.1.11
   ATP + D-Fructose 6-phosphate => ADP + D-Fructose 1,6-bisphosphate + H+  (cytosol)
   Genes: pfkA

3. Fructose-bisphosphate aldolase, EC 4.1.2.13
   D-Fructose 1,6-bisphosphate => Dihydroxyacetone phosphate + Glyceraldehyde 3-phosphate  (cytosol)
   Genes: iolJ or fbaA

4. Triose-phosphate isomerase, EC 5.3.1.1
   Dihydroxyacetone phosphate => Glyceraldehyde 3-phosphate  (cytosol)
   Genes: tpiA

5. Glyceraldehyde-3-phosphate dehydrogenase, EC 1.2.1.12, 1.2.1.59
   Glyceraldehyde 3-phosphate + NAD+ + Phosphate => 3-Phospho-D-glyceroyl phosphate + H+ + NADH  (cytosol)
   Genes: gapA

6. Phosphoglycerate kinase, EC 2.7.2.3
   3-Phospho-D-glyceroyl phosphate + ADP => 3-Phospho-D-glycerate + ATP  (cytosol)
   Genes: pgk

7. Phosphoglycerate mutase, EC 5.4.2.1, 5.4.2.11, 5.4.2.12
   3-Phospho-D-glycerate => D-Glycerate 2-phosphate  (cytosol)
   Genes: pgm

8. Enolase, EC 4.2.1.11
   D-Glycerate 2-phosphate => H2O + Phosphoenolpyruvate  (cytosol)
   Genes: eno

9. Pyruvate kinase, EC 2.7.1.40
   ADP + H+ + Phosphoenolpyruvate => ATP + Pyruvate  (cytosol)
   Genes: pyk

10. Pyruvate dehydrogenase, EC 1.8.1.4, 1.2.1.51, 1.2.4.1, 2.3.1.12
   CoA + NAD+ + Pyruvate => Acetyl-CoA + CO2 + NADH  (cytosol)
   Genes: pdhA and pdhB and pdhC and pdhD

Genes: iolJ, fbaA, gapA, eno, pgi, pyk, tpiA, pdhA, pdhB, pdhC, pdhD, pfkA, pgk, pgm